One subsystem of UTI89 (PaulineGHG/aucomana), a genome-scale metabolic model of an organism or community that the file does not name: 13 reactions and 27 genes.

1. NAD-dependent malic enzyme
   (S)-malate + NAD+ → pyruvate + CO2 + NADH  (cytosol)
   Genes: UTI89_C1697

2. phosphoenolpyruvate synthase
   H2O + ATP + pyruvate ⇌ 2 H+ + phosphate + phosphoenolpyruvate + AMP  (cytosol)
   Genes: UTI89_C1895

3. enolase
   2-phospho-D-glycerate ⇌ H2O + phosphoenolpyruvate  (cytosol)
   Genes: (UTI89_C1768) or (UTI89_C3148) or (UTI89_C4552)

4. 2,3-bisphosphoglycerate-independent phosphoglycerate mutase
   2-phospho-D-glycerate ⇌ 3-phospho-D-glycerate  (cytosol)
   Genes: (UTI89_C4157) or (UTI89_C0752) or (UTI89_C5168)

5. phosphoglycerate kinase
   3-phospho-D-glycerate + ATP ⇌ 3-phospho-D-glyceroyl phosphate + ADP  (cytosol)
   Genes: UTI89_C3309

6. glyceraldehyde-3-phosphate dehydrogenase A
   D-glyceraldehyde 3-phosphate + phosphate + NAD+ ⇌ H+ + 3-phospho-D-glyceroyl phosphate + NADH  (cytosol)
   Genes: (UTI89_C1638) or (UTI89_C1975)

7. hypothetical protein
   β-D-fructose 1,6-bisphosphate ⇌ glycerone phosphate + D-glyceraldehyde 3-phosphate  (cytosol)
   Genes: (UTI89_C3308) or (UTI89_C2371) or (UTI89_C1969) or (UTI89_C4005) or (UTI89_C4203)

8. triosephosphate isomerase
   D-glyceraldehyde 3-phosphate ⇌ glycerone phosphate  (cytosol)
   Genes: UTI89_C4503

9. fructose-1,6-bisphosphatase
   β-D-fructose 1,6-bisphosphate + H2O → phosphate + β-D-fructofuranose 6-phosphate  (cytosol)
   Genes: (UTI89_C4836) or (UTI89_C4509) or (UTI89_C0764)

10. glucose-6-phosphate isomerase
   D-glucopyranose 6-phosphate ⇌ β-D-fructofuranose 6-phosphate  (cytosol)
   Genes: UTI89_C4593

11. malate dehydrogenase
   (S)-malate + NAD+ ⇌ oxaloacetate + NADH + H+  (cytosol)
   Genes: (UTI89_C3667) or (UTI89_C1697) or (UTI89_C0804) or (UTI89_C4117) or (UTI89_C2490)

12. ATP phosphoenolpyruvate carboxykinase
   oxaloacetate + ATP → phosphoenolpyruvate + ADP + CO2  (cytosol)
   Genes: UTI89_C3903

13. NADP-dependent malate dehydrogenase
   (S)-malate + NADP+ → pyruvate + CO2 + NADPH  (cytosol)
   Genes: UTI89_C2787

Genes: UTI89_C1697, UTI89_C1768, UTI89_C3148, UTI89_C4552, UTI89_C4157, UTI89_C0752, UTI89_C5168, UTI89_C3308, UTI89_C2371, UTI89_C1969, UTI89_C4005, UTI89_C4203, UTI89_C4836, UTI89_C4509, UTI89_C0764, UTI89_C1638, UTI89_C1975, UTI89_C3667, UTI89_C0804, UTI89_C4117, UTI89_C2490, UTI89_C2787, UTI89_C3903, UTI89_C1895, UTI89_C4593, UTI89_C3309, UTI89_C4503

Subsystem: gluconeogenesis I